L_lactis_3A (DriesClose/Validation-PaRMMoSaHN): TCA cycle III (animals)
Organism: an organism or community that the file does not name
18 reactions and 8 genes.

1. acetyl-CoA:oxaloacetate C-acetyltransferase (thioester-hydrolysing), EC 2.3.3.3, 2.3.3.16, 2.3.3.1, 4.1.3.7
   H2O + Acetyl-CoA + Oxaloacetate -> H+ + CoA + Citrate  (cytosol)
   Genes: EABAIN_03345

2. citrate hydroxymutase, EC 4.2.1.3, 4.2.1.4
   Citrate <-> Isocitrate  (cytosol)
   Genes: EABAIN_03350

3. Isocitrate:NAD+ oxidoreductase (decarboxylating), EC 1.1.1.87, 1.1.1.286
   NAD + Isocitrate -> CO2 + NADH + 2-Oxoglutarate  (cytosol)
   Genes: EABAIN_03355 or EABAIN_06450

4. isocitrate hydro-lyase (cis-aconitate-forming), EC 4.2.1.3, 4.2.1.4
   Isocitrate <-> H2O + cis-Aconitate  (cytosol)
   Genes: EABAIN_03350

5. citrate hydro-lyase (cis-aconitate-forming), EC 4.2.1.3, 4.2.1.4
   Citrate <-> H2O + cis-Aconitate  (cytosol)
   Genes: EABAIN_03350

6. isocitrate hydro-lyase (cis-aconitate-forming), EC 4.2.1.3, 4.2.1.4
   D-threo-Isocitric acid <-> H2O + cis-Aconitate  (cytosol)
   Genes: EABAIN_03350

7. isocitrate hydro-lyase (cis-aconitate-forming), EC 4.2.1.3, 4.2.1.4
   D-erythro-Isocitric acid <-> H2O + cis-Aconitate  (cytosol)
   Genes: EABAIN_03350

8. citrate hydroxymutase, EC 4.2.1.3, 4.2.1.4
   Citrate <-> D-threo-Isocitric acid  (cytosol)
   Genes: EABAIN_03350

9. citrate hydroxymutase, EC 4.2.1.3, 4.2.1.4
   Citrate <-> D-erythro-Isocitric acid  (cytosol)
   Genes: EABAIN_03350

10. (S)-malate hydro-lyase (fumarate-forming), EC 4.2.1.2
   L-Malate <-> H2O + Fumarate  (cytosol)

11. fumarate reductase, EC 1.3.5.1
   Fumarate + Menaquinol 8 -> Succinate + Menaquinone 8  (cytosol)
   Genes: (EABAIN_02060 or EABAIN_06650 or EABAIN_06655) and EABAIN_06000

12. Succinate:CoA ligase (ADP-forming), EC 6.2.1.5
   ATP + CoA + Succinate <-> Phosphate + ADP + Succinyl-CoA  (cytosol)

13. fumarate reductase complex (i.e. FRD, involved in anaerobic respiration, repressed in aerobic respiration), EC 1.3.5.1
   Succinate + Ubiquinone-8 -> Fumarate + Ubiquinol-8  (cytosol)

14. fumarate reductase, EC 1.3.5.1
   Fumarate + 2-Demethylmenaquinol 8 -> Succinate + 2-Demethylmenaquinone 8  (cytosol)
   Genes: (EABAIN_02060 or EABAIN_06650 or EABAIN_06655) and EABAIN_06000

15. Succinic dehydrogenase, EC 1.3.5.1
   Succinate + Ubiquinone-6 -> Fumarate + Ubiquinol-6  (cytosol)

16. succinate dehydrogenase (menaquinol 7:0 proton), EC 1.3.5.1
   Fumarate [cytosol] + mql7 [extracellular space] <-> Succinate [cytosol] + Menaquinone 7 [extracellular space]
   Genes: (EABAIN_02060 or EABAIN_06650 or EABAIN_06655) and EABAIN_06000

17. succinate dehydrogenase (methylmenaquinol 7: 0proton), EC 1.3.5.1
   Fumarate [cytosol] + methymenaquinol 7 [extracellular space] -> Succinate [cytosol] + methylmenaquinone 7 [extracellular space]
   Genes: (EABAIN_02060 or EABAIN_06650 or EABAIN_06655) and EABAIN_06000

18. Itaconate:CoA ligase (ADP-forming), EC 6.2.1.5
   H+ + ATP + CoA + Itaconate <-> Phosphate + ADP + Itaconyl-CoA  (cytosol)

Genes: EABAIN_03345, EABAIN_03355, EABAIN_06450, EABAIN_03350, EABAIN_02060, EABAIN_06650, EABAIN_06655, EABAIN_06000